Pathway: Glycolysis / Gluconeogenesis - Priestia megaterium DSM 319
KEGG pathway bmd00010
Organism: Priestia megaterium DSM 319 (Prokaryotes > Bacteria > Bacilli > Priestia)
Projected from a reference pathway through KEGG orthologs, so not all of it need apply to this organism.
Class: Metabolism > Carbohydrate metabolism

Glycolysis is the process of converting glucose into pyruvate and generating small amounts of ATP (energy) and NADH (reducing power). It is a central pathway that produces important precursor metabolites: six-carbon compounds of glucose-6P and fructose-6P and three-carbon compounds of glycerone-P, glyceraldehyde-3P, glycerate-3P, phosphoenolpyruvate, and pyruvate. Acetyl-CoA, another important precursor metabolite, is produced by oxidative decarboxylation of pyruvate. When the enzyme genes of this pathway are examined in completely sequenced genomes, the reaction steps of three-carbon compounds from glycerone-P to pyruvate form a conserved core module, which is found in almost all organisms and which sometimes contains operon structures in bacterial genomes. Gluconeogenesis is a synthesis pathway of glucose from noncarbohydrate precursors. It is essentially a reversal of glycolysis with minor variations of alternative paths.

Glycolysis (Embden-Meyerhof pathway), glucose => pyruvate (module M00001, complete in this genome):
(1) alpha-D-Glucose => alpha-D-Glucose 6-phosphate. ATP + alpha-D-Glucose <=> ADP + alpha-D-Glucose 6-phosphate (R01786, EC 2.7.1.2). Catalysed by glucokinase: glk (BMD_4487).
(2) alpha-D-Glucose 6-phosphate <=> D-Fructose 6-phosphate (R13199, EC 5.3.1.9). Catalysed by glucose-6-phosphate isomerase: pgi (BMD_4923).
(3) D-Fructose 6-phosphate => D-Fructose 1,6-bisphosphate. ATP + D-Fructose 6-phosphate <=> ADP + D-Fructose 1,6-bisphosphate (R00756, EC 2.7.1.11). Catalysed by 6-phosphofructokinase 1: pfkA (BMD_3977).
(4) D-Fructose 1,6-bisphosphate <=> Glycerone phosphate + D-Glyceraldehyde 3-phosphate (R01068, EC 4.1.2.13). Catalysed by fructose-bisphosphate aldolase, class II: fba (BMD_5161).
(5) Glycerone phosphate <=> D-Glyceraldehyde 3-phosphate. D-Glyceraldehyde 3-phosphate <=> Glycerone phosphate (R01015, EC 5.3.1.1). Catalysed by triosephosphate isomerase (TIM): tpiA (BMD_5036).
(6) D-Glyceraldehyde 3-phosphate <=> 3-Phospho-D-glyceroyl phosphate. D-Glyceraldehyde 3-phosphate + Orthophosphate + NAD+ <=> 3-Phospho-D-glyceroyl phosphate + NADH + H+ (R01061, EC 1.2.1.12, 1.2.1.59). Catalysed by glyceraldehyde 3-phosphate dehydrogenase (phosphorylating): gap (BMD_5038); glyceraldehyde-3-phosphate dehydrogenase (NAD(P)+) (phosphorylating): gap (BMD_4746). Alternatively: D-Glyceraldehyde 3-phosphate + Orthophosphate + NADP+ <=> 3-Phospho-D-glyceroyl phosphate + NADPH + H+ (R01063, EC 1.2.1.59). Catalysed by glyceraldehyde-3-phosphate dehydrogenase (NAD(P)+) (phosphorylating): gap.
(7) 3-Phospho-D-glyceroyl phosphate <=> 3-Phospho-D-glycerate. ATP + 3-Phospho-D-glycerate <=> ADP + 3-Phospho-D-glyceroyl phosphate (R01512, EC 2.7.2.3). Catalysed by phosphoglycerate kinase: pgk (BMD_5037).
(8) 3-Phospho-D-glycerate <=> 2-Phospho-D-glycerate. 2-Phospho-D-glycerate <=> 3-Phospho-D-glycerate (R01518, EC 5.4.2.11, 5.4.2.12). Catalysed by 2,3-bisphosphoglycerate-dependent phosphoglycerate mutase: BMD_0557; 2,3-bisphosphoglycerate-independent phosphoglycerate mutase: gpmI (BMD_5035).
(9) 2-Phospho-D-glycerate <=> Phosphoenolpyruvate. 2-Phospho-D-glycerate <=> Phosphoenolpyruvate + H2O (R00658, EC 4.2.1.11). Catalysed by enolase 1/2/3: eno (BMD_5034).
(10) Phosphoenolpyruvate => Pyruvate. ATP + Pyruvate <=> ADP + Phosphoenolpyruvate (R00200, EC 2.7.1.40). Catalysed by pyruvate kinase: pyk (BMD_1526), pyk (BMD_4760).

Gluconeogenesis, oxaloacetate => fructose-6P (module M00003, complete in this genome):
(1) Oxaloacetate => Phosphoenolpyruvate. ATP + Oxaloacetate <=> ADP + Phosphoenolpyruvate + CO2 (R00341, EC 4.1.1.49). Catalysed by phosphoenolpyruvate carboxykinase (ATP): pckA (BMD_4848).
(2) Phosphoenolpyruvate <=> 2-Phospho-D-glycerate. Reaction R00658 (eno), as in step 9 of module M00001.
(3) 2-Phospho-D-glycerate <=> 3-Phospho-D-glycerate. Reaction R01518 (BMD_0557, gpmI), as in step 8 of module M00001.
(4) 3-Phospho-D-glycerate <=> 3-Phospho-D-glyceroyl phosphate. Reaction R01512 (pgk), as in step 7 of module M00001.
(5) 3-Phospho-D-glyceroyl phosphate <=> D-Glyceraldehyde 3-phosphate. Reaction R01061 (gap), as in step 6 of module M00001. Alternatively: Reaction R01063 (gap), as in step 6 of module M00001.
(6) D-Glyceraldehyde 3-phosphate <=> Glycerone phosphate. Reaction R01015 (tpiA), as in step 5 of module M00001.
(7) Glycerone phosphate + D-Glyceraldehyde 3-phosphate <=> D-Fructose 1,6-bisphosphate. Reaction R01068 (fba), as in step 4 of module M00001.
(8) D-Fructose 1,6-bisphosphate => D-Fructose 6-phosphate. D-Fructose 1,6-bisphosphate + H2O <=> D-Fructose 6-phosphate + Orthophosphate (R00762, EC 3.1.3.11). Catalysed by fructose-1,6-bisphosphatase III: fbp (BMD_3400).

Pyruvate oxidation, pyruvate => acetyl-CoA (module M00307, complete in this genome):
(1) Pyruvate + Thiamin diphosphate => 2-(alpha-Hydroxyethyl)thiamine diphosphate. Pyruvate + Thiamin diphosphate <=> 2-(alpha-Hydroxyethyl)thiamine diphosphate + CO2 (R00014, EC 1.2.4.1). Catalysed by pyruvate dehydrogenase E1 component subunit alpha: pdhA (BMD_1326); pyruvate dehydrogenase E1 component subunit beta: pdhB (BMD_1327).
(2) 2-(alpha-Hydroxyethyl)thiamine diphosphate + Enzyme N6-(lipoyl)lysine <=> [Dihydrolipoyllysine-residue acetyltransferase] S-acetyldihydrolipoyllysine + Thiamin diphosphate (R03270, EC 1.2.4.1). Catalysed by pyruvate dehydrogenase E1 component subunit alpha: pdhA; pyruvate dehydrogenase E1 component subunit beta: pdhB.
(3) [Dihydrolipoyllysine-residue acetyltransferase] S-acetyldihydrolipoyllysine <=> Acetyl-CoA + Enzyme N6-(dihydrolipoyl)lysine. Acetyl-CoA + Enzyme N6-(dihydrolipoyl)lysine <=> CoA + [Dihydrolipoyllysine-residue acetyltransferase] S-acetyldihydrolipoyllysine (R02569, EC 2.3.1.12). Catalysed by pyruvate dehydrogenase E2 component (dihydrolipoyllysine-residue acetyltransferase): pdhC (BMD_1328), acoC (BMD_1874).
  Alternative to steps 1-3: Pyruvate => Acetyl-CoA. Pyruvate + CoA + NAD+ <=> Acetyl-CoA + CO2 + NADH + H+ (R00209, EC 1.2.1.104). Catalysed by pyruvate dehydrogenase E1 component subunit alpha: pdhA; pyruvate dehydrogenase E1 component subunit beta: pdhB; dihydrolipoyl dehydrogenase: pdhD (BMD_1329), acoL (BMD_1875), lpdV (BMD_4426); pyruvate dehydrogenase E2 component (dihydrolipoyllysine-residue acetyltransferase): pdhC, acoC. Alternatively: 2 Reduced ferredoxin + Acetyl-CoA + CO2 + 2 H+ <=> 2 Oxidized ferredoxin + Pyruvate + CoA (R01196, EC 1.2.7.11). Catalysed by 2-oxoglutarate/2-oxoacid ferredoxin oxidoreductase subunit alpha: BMD_4101; 2-oxoglutarate/2-oxoacid ferredoxin oxidoreductase subunit beta: BMD_4100.
(4) Enzyme N6-(dihydrolipoyl)lysine <=> Enzyme N6-(lipoyl)lysine. Enzyme N6-(dihydrolipoyl)lysine + NAD+ <=> Enzyme N6-(lipoyl)lysine + NADH + H+ (R07618, EC 1.8.1.4). Catalysed by dihydrolipoyl dehydrogenase: pdhD, acoL, lpdV.

Further reactions:
  alpha-D-Glucose <=> beta-D-Glucose (R01602, EC 5.1.3.3). Catalysed by aldose 1-epimerase: mro (BMD_1850).
  beta-D-Glucose => beta-D-Glucose 6-phosphate. ATP + beta-D-Glucose <=> ADP + beta-D-Glucose 6-phosphate (R01600, EC 2.7.1.2). Catalysed by glucokinase: glk.
  alpha-D-Glucose 6-phosphate <=> beta-D-Glucose 6-phosphate (R02739, EC 5.3.1.9). Catalysed by glucose-6-phosphate isomerase: pgi.
  alpha-D-Glucose 6-phosphate <=> beta-D-Fructose 6-phosphate (R02740, EC 5.3.1.9). Catalysed by glucose-6-phosphate isomerase: pgi.
  D-Glyceraldehyde 3-phosphate => 3-Phospho-D-glycerate. D-Glyceraldehyde 3-phosphate + NADP+ + H2O <=> 3-Phospho-D-glycerate + NADPH + H+ (R01058, EC 1.2.1.9). Catalysed by glyceraldehyde-3-phosphate dehydrogenase (NADP+): gapN (BMD_1844).
  Pyruvate <=> Phosphoenolpyruvate. ATP + Pyruvate + H2O <=> AMP + Phosphoenolpyruvate + Orthophosphate (R00199, EC 2.7.9.2). Catalysed by pyruvate, water dikinase: BMD_3507.
  Acetate => Acetyl-CoA. ATP + Acetate + CoA <=> AMP + Diphosphate + Acetyl-CoA (R00235, EC 6.2.1.1). Catalysed by acetyl-CoA synthetase: BMD_2437, acsA (BMD_4798).
  Acetaldehyde <=> Acetate. Acetaldehyde + NAD+ + H2O <=> Acetate + NADH + H+ (R00710, EC 1.2.1.3). Catalysed by aldehyde dehydrogenase (NAD+): BMD_1546, BMD_2096, BMD_3376.
  (S)-Lactate <=> Pyruvate. (S)-Lactate + NAD+ <=> Pyruvate + NADH + H+ (R00703, EC 1.1.1.27). Catalysed by L-lactate dehydrogenase: ldh (BMD_0524).
  Ethanol <=> Acetaldehyde. Ethanol + NADP+ <=> Acetaldehyde + NADPH + H+ (R00746, EC 1.1.1.2). Catalysed by alcohol dehydrogenase (NADP+): BMD_3473.
  Ethanol <=> Acetaldehyde. Ethanol + NAD+ <=> Acetaldehyde + NADH + H+ (R00754, EC 1.1.1.1). Catalysed by S-(hydroxymethyl)glutathione dehydrogenase / alcohol dehydrogenase: BMD_2194, BMD_3630.
  D-Glucose 1-phosphate <=> alpha-D-Glucose 6-phosphate (R00959, EC 5.4.2.2). Catalysed by phosphoglucomutase: pgcA (BMD_0536), BMD_1106.
  D-Glucose => alpha-D-Glucose 6-phosphate. Protein N(pi)-phospho-L-histidine + D-Glucose <=> Protein histidine + alpha-D-Glucose 6-phosphate (R02738, EC 2.7.1.199). Catalysed by sugar PTS system EIIA component: ptbA (BMD_4004); glucose PTS system EIICBA or EIICB component: ptsG (BMD_1282).
  Salicin => Salicin 6-phosphate. Protein N(pi)-phospho-L-histidine + Salicin <=> Protein histidine + Salicin 6-phosphate (R04394, EC 2.7.1.-). Catalysed by sugar PTS system EIIA component: ptbA.
  Salicin 6-phosphate => beta-D-Glucose 6-phosphate. Salicin 6-phosphate + H2O <=> Salicyl alcohol + beta-D-Glucose 6-phosphate (R05134, EC 3.2.1.86). Catalysed by 6-phospho-beta-glucosidase: licH (BMD_0773), BMD_1020; 6-phospho-beta-glucosidase: BMD_3359.
  Arbutin => Arbutin 6-phosphate. Protein N(pi)-phospho-L-histidine + Arbutin <=> Protein histidine + Arbutin 6-phosphate (R05132, EC 2.7.1.-). Catalysed by sugar PTS system EIIA component: ptbA.
  Arbutin 6-phosphate => beta-D-Glucose 6-phosphate. Arbutin 6-phosphate + H2O <=> Hydroquinone + beta-D-Glucose 6-phosphate (R05133, EC 3.2.1.86). Catalysed by 6-phospho-beta-glucosidase: licH, BMD_1020; 6-phospho-beta-glucosidase: BMD_3359.

Modules complete in this genome:
  Glycolysis, core module involving three-carbon compounds (M00002)
  Gluconeogenesis, oxaloacetate => fructose-6P (M00003)
  Glycolysis (Embden-Meyerhof pathway), glucose => pyruvate (M00001)
  Pyruvate oxidation, pyruvate => acetyl-CoA (M00307)
